Pathway: Fatty acid biosynthesis - Staphylococcus epidermidis ATCC 12228
KEGG pathway sep00061
Organism: Staphylococcus epidermidis ATCC 12228 (Prokaryotes > Bacteria > Bacilli > Staphylococcus)
Derived from the reference map by orthology, which does not show that the pathway is active here.
Class: Metabolism > Lipid metabolism

## Fatty acid biosynthesis, elongation (module M00083, complete in this genome)
1. Acetyl-[acyl-carrier protein] + Malonyl-[acyl-carrier protein] => Acetoacetyl-[acp]. Acetyl-[acyl-carrier protein] + Malonyl-[acyl-carrier protein] <=> Acetoacetyl-[acp] + CO2 + Acyl-carrier protein (R04355, EC 2.3.1.179). Catalysed by 3-oxoacyl-[acyl-carrier-protein] synthase II: SE_0678.
2. Acetoacetyl-[acp] <=> (3R)-3-Hydroxybutanoyl-[acyl-carrier protein]. (3R)-3-Hydroxybutanoyl-[acyl-carrier protein] + NADP+ <=> Acetoacetyl-[acp] + NADPH + H+ (R04533, EC 1.1.1.100). Catalysed by 3-oxoacyl-[acyl-carrier protein] reductase: SE_0957, SE_0324, SE_0906.
3. (3R)-3-Hydroxybutanoyl-[acyl-carrier protein] <=> But-2-enoyl-[acyl-carrier protein]. (3R)-3-Hydroxybutanoyl-[acyl-carrier protein] <=> But-2-enoyl-[acyl-carrier protein] + H2O (R04428, EC 4.2.1.59). Catalysed by 3-hydroxyacyl-[acyl-carrier-protein] dehydratase: SE_1697.
4. But-2-enoyl-[acyl-carrier protein] <=> Butyryl-[acp]. Butyryl-[acp] + NAD+ <=> But-2-enoyl-[acyl-carrier protein] + NADH + H+ (R04429, EC 1.3.1.9). Catalysed by enoyl-[acyl-carrier protein] reductase I: SE_0712. Alternatively: Butyryl-[acp] + NADP+ <=> But-2-enoyl-[acyl-carrier protein] + NADPH + H+ (R04430, EC 1.3.1.10). Catalysed by enoyl-[acyl-carrier protein] reductase I: SE_0712.
5. Butyryl-[acp] + Malonyl-[acyl-carrier protein] => 3-Oxohexanoyl-[acp]. Butyryl-[acp] + Malonyl-[acyl-carrier protein] <=> 3-Oxohexanoyl-[acp] + CO2 + Acyl-carrier protein (R04952, EC 2.3.1.179). Catalysed by 3-oxoacyl-[acyl-carrier-protein] synthase II: SE_0678.
6. 3-Oxohexanoyl-[acp] <=> (3R)-3-Hydroxyhexanoyl-[acyl-carrier protein]. (3R)-3-Hydroxyhexanoyl-[acyl-carrier protein] + NADP+ <=> 3-Oxohexanoyl-[acp] + NADPH + H+ (R04953, EC 1.1.1.100). Catalysed by 3-oxoacyl-[acyl-carrier protein] reductase: SE_0957, SE_0324, SE_0906.
7. (3R)-3-Hydroxyhexanoyl-[acyl-carrier protein] <=> trans-Hex-2-enoyl-[acp]. (3R)-3-Hydroxyhexanoyl-[acyl-carrier protein] <=> trans-Hex-2-enoyl-[acp] + H2O (R04954, EC 4.2.1.59). Catalysed by 3-hydroxyacyl-[acyl-carrier-protein] dehydratase: SE_1697.
8. trans-Hex-2-enoyl-[acp] <=> Hexanoyl-[acp]. Hexanoyl-[acp] + NAD+ <=> trans-Hex-2-enoyl-[acp] + NADH + H+ (R04955, EC 1.3.1.9). Catalysed by enoyl-[acyl-carrier protein] reductase I: SE_0712. Alternatively: Hexanoyl-[acp] + NADP+ <=> trans-Hex-2-enoyl-[acp] + NADPH + H+ (R04956, EC 1.3.1.10). Catalysed by enoyl-[acyl-carrier protein] reductase I: SE_0712.
9. Hexanoyl-[acp] + Malonyl-[acyl-carrier protein] => 3-Oxooctanoyl-[acp]. Hexanoyl-[acp] + Malonyl-[acyl-carrier protein] <=> 3-Oxooctanoyl-[acp] + CO2 + Acyl-carrier protein (R04957, EC 2.3.1.179). Catalysed by 3-oxoacyl-[acyl-carrier-protein] synthase II: SE_0678.
10. 3-Oxooctanoyl-[acp] <=> (3R)-3-Hydroxyoctanoyl-[acyl-carrier protein]. (3R)-3-Hydroxyoctanoyl-[acyl-carrier protein] + NADP+ <=> 3-Oxooctanoyl-[acp] + NADPH + H+ (R04536, EC 1.1.1.100). Catalysed by 3-oxoacyl-[acyl-carrier protein] reductase: SE_0957, SE_0324, SE_0906.
11. (3R)-3-Hydroxyoctanoyl-[acyl-carrier protein] <=> trans-Oct-2-enoyl-[acp]. (3R)-3-Hydroxyoctanoyl-[acyl-carrier protein] <=> trans-Oct-2-enoyl-[acp] + H2O (R04537, EC 4.2.1.59). Catalysed by 3-hydroxyacyl-[acyl-carrier-protein] dehydratase: SE_1697.
12. trans-Oct-2-enoyl-[acp] <=> Octanoyl-[acp]. Octanoyl-[acp] + NAD+ <=> trans-Oct-2-enoyl-[acp] + NADH + H+ (R04958, EC 1.3.1.9). Catalysed by enoyl-[acyl-carrier protein] reductase I: SE_0712. Alternatively: Octanoyl-[acp] + NADP+ <=> trans-Oct-2-enoyl-[acp] + NADPH + H+ (R04959, EC 1.3.1.10). Catalysed by enoyl-[acyl-carrier protein] reductase I: SE_0712.
13. Octanoyl-[acp] + Malonyl-[acyl-carrier protein] => 3-Oxodecanoyl-[acp]. Octanoyl-[acp] + Malonyl-[acyl-carrier protein] <=> 3-Oxodecanoyl-[acp] + CO2 + Acyl-carrier protein (R04960, EC 2.3.1.179). Catalysed by 3-oxoacyl-[acyl-carrier-protein] synthase II: SE_0678.
14. 3-Oxodecanoyl-[acp] <=> (3R)-3-Hydroxydecanoyl-[acyl-carrier protein]. (3R)-3-Hydroxydecanoyl-[acyl-carrier protein] + NADP+ <=> 3-Oxodecanoyl-[acp] + NADPH (R04534, EC 1.1.1.100). Catalysed by 3-oxoacyl-[acyl-carrier protein] reductase: SE_0957, SE_0324, SE_0906.
15. (3R)-3-Hydroxydecanoyl-[acyl-carrier protein] <=> trans-Dec-2-enoyl-[acp]. (3R)-3-Hydroxydecanoyl-[acyl-carrier protein] <=> trans-Dec-2-enoyl-[acp] + H2O (R04535, EC 4.2.1.59). Catalysed by 3-hydroxyacyl-[acyl-carrier-protein] dehydratase: SE_1697.
16. trans-Dec-2-enoyl-[acp] <=> Decanoyl-[acp]. Decanoyl-[acp] + NAD+ <=> trans-Dec-2-enoyl-[acp] + NADH + H+ (R04961, EC 1.3.1.9). Catalysed by enoyl-[acyl-carrier protein] reductase I: SE_0712. Alternatively: Decanoyl-[acp] + NADP+ <=> trans-Dec-2-enoyl-[acp] + NADPH + H+ (R04962, EC 1.3.1.10). Catalysed by enoyl-[acyl-carrier protein] reductase I: SE_0712.
17. Decanoyl-[acp] + Malonyl-[acyl-carrier protein] => 3-Oxododecanoyl-[acp]. Decanoyl-[acp] + Malonyl-[acyl-carrier protein] <=> 3-Oxododecanoyl-[acp] + CO2 + Acyl-carrier protein (R04963, EC 2.3.1.179). Catalysed by 3-oxoacyl-[acyl-carrier-protein] synthase II: SE_0678.
18. 3-Oxododecanoyl-[acp] <=> (3R)-3-Hydroxydodecanoyl-[acyl-carrier protein]. (3R)-3-Hydroxydodecanoyl-[acyl-carrier protein] + NADP+ <=> 3-Oxododecanoyl-[acp] + NADPH + H+ (R04964, EC 1.1.1.100). Catalysed by 3-oxoacyl-[acyl-carrier protein] reductase: SE_0957, SE_0324, SE_0906.
19. (3R)-3-Hydroxydodecanoyl-[acyl-carrier protein] <=> trans-Dodec-2-enoyl-[acp]. (3R)-3-Hydroxydodecanoyl-[acyl-carrier protein] <=> trans-Dodec-2-enoyl-[acp] + H2O (R04965, EC 4.2.1.59). Catalysed by 3-hydroxyacyl-[acyl-carrier-protein] dehydratase: SE_1697.
20. trans-Dodec-2-enoyl-[acp] <=> Dodecanoyl-[acyl-carrier protein]. Dodecanoyl-[acyl-carrier protein] + NAD+ <=> trans-Dodec-2-enoyl-[acp] + NADH + H+ (R04724, EC 1.3.1.9). Catalysed by enoyl-[acyl-carrier protein] reductase I: SE_0712. Alternatively: Dodecanoyl-[acyl-carrier protein] + NADP+ <=> trans-Dodec-2-enoyl-[acp] + NADPH + H+ (R04725, EC 1.3.1.10). Catalysed by enoyl-[acyl-carrier protein] reductase I: SE_0712.
21. Dodecanoyl-[acyl-carrier protein] + Malonyl-[acyl-carrier protein] => 3-Oxotetradecanoyl-[acp]. Dodecanoyl-[acyl-carrier protein] + Malonyl-[acyl-carrier protein] <=> 3-Oxotetradecanoyl-[acp] + CO2 + Acyl-carrier protein (R04726, EC 2.3.1.179). Catalysed by 3-oxoacyl-[acyl-carrier-protein] synthase II: SE_0678.
22. 3-Oxotetradecanoyl-[acp] <=> (3R)-3-Hydroxytetradecanoyl-[acyl-carrier protein]. (3R)-3-Hydroxytetradecanoyl-[acyl-carrier protein] + NADP+ <=> 3-Oxotetradecanoyl-[acp] + NADPH + H+ (R04566, EC 1.1.1.100). Catalysed by 3-oxoacyl-[acyl-carrier protein] reductase: SE_0957, SE_0324, SE_0906.
23. (3R)-3-Hydroxytetradecanoyl-[acyl-carrier protein] <=> trans-Tetradec-2-enoyl-[acp]. (3R)-3-Hydroxytetradecanoyl-[acyl-carrier protein] <=> trans-Tetradec-2-enoyl-[acp] + H2O (R04568, EC 4.2.1.59). Catalysed by 3-hydroxyacyl-[acyl-carrier-protein] dehydratase: SE_1697.
24. trans-Tetradec-2-enoyl-[acp] <=> Tetradecanoyl-[acp]. Tetradecanoyl-[acp] + NAD+ <=> trans-Tetradec-2-enoyl-[acp] + NADH + H+ (R04966, EC 1.3.1.9). Catalysed by enoyl-[acyl-carrier protein] reductase I: SE_0712. Alternatively: Tetradecanoyl-[acp] + NADP+ <=> trans-Tetradec-2-enoyl-[acp] + NADPH + H+ (R04967, EC 1.3.1.10). Catalysed by enoyl-[acyl-carrier protein] reductase I: SE_0712.
25. Tetradecanoyl-[acp] + Malonyl-[acyl-carrier protein] => 3-Oxohexadecanoyl-[acp]. Tetradecanoyl-[acp] + Malonyl-[acyl-carrier protein] <=> 3-Oxohexadecanoyl-[acp] + CO2 + Acyl-carrier protein (R04968, EC 2.3.1.179). Catalysed by 3-oxoacyl-[acyl-carrier-protein] synthase II: SE_0678.
26. 3-Oxohexadecanoyl-[acp] <=> (3R)-3-Hydroxypalmitoyl-[acyl-carrier protein]. (3R)-3-Hydroxypalmitoyl-[acyl-carrier protein] + NADP+ <=> 3-Oxohexadecanoyl-[acp] + NADPH + H+ (R04543, EC 1.1.1.100). Catalysed by 3-oxoacyl-[acyl-carrier protein] reductase: SE_0957, SE_0324, SE_0906.
27. (3R)-3-Hydroxypalmitoyl-[acyl-carrier protein] <=> trans-Hexadec-2-enoyl-[acp]. (3R)-3-Hydroxypalmitoyl-[acyl-carrier protein] <=> trans-Hexadec-2-enoyl-[acp] + H2O (R04544, EC 4.2.1.59). Catalysed by 3-hydroxyacyl-[acyl-carrier-protein] dehydratase: SE_1697.
28. trans-Hexadec-2-enoyl-[acp] <=> Hexadecanoyl-[acp]. Hexadecanoyl-[acp] + NAD+ <=> trans-Hexadec-2-enoyl-[acp] + NADH + H+ (R04969, EC 1.3.1.9). Catalysed by enoyl-[acyl-carrier protein] reductase I: SE_0712. Alternatively: Hexadecanoyl-[acp] + NADP+ <=> trans-Hexadec-2-enoyl-[acp] + NADPH + H+ (R04970, EC 1.3.1.10). Catalysed by enoyl-[acyl-carrier protein] reductase I: SE_0712.

## Fatty acid biosynthesis, initiation (module M00082, complete in this genome)
1. Acetyl-CoA <=> Malonyl-CoA. ATP + Acetyl-CoA + HCO3- <=> ADP + Orthophosphate + Malonyl-CoA (R00742, EC 6.4.1.2). Catalysed by acetyl-CoA carboxylase, biotin carboxylase subunit: SE_1207, SE_1288; acetyl-CoA carboxylase carboxyl transferase subunit alpha: SE_1375; acetyl-CoA carboxylase carboxyl transferase subunit beta: SE_1376; acetyl-CoA carboxylase biotin carboxyl carrier protein: SE_1208, SE_1289.
2. Malonyl-CoA => Malonyl-[acyl-carrier protein]. Malonyl-CoA + Acyl-carrier protein <=> CoA + Malonyl-[acyl-carrier protein] (R01626, EC 2.3.1.39). Catalysed by [acyl-carrier-protein] S-malonyltransferase: SE_0905.
3. From the substrate of step 1: Acetyl-CoA => Acetyl-[acyl-carrier protein]. Reaction R01624. No gene is listed for this step.
4. Acetyl-[acyl-carrier protein] + Malonyl-[acyl-carrier protein] => Acetoacetyl-[acp]. Reaction R04355 (SE_0678), as in step 1 of module M00083.
* Alternative to steps 3-4: Acetyl-CoA + Malonyl-[acyl-carrier protein] => Acetoacetyl-[acp]. Acetyl-CoA + Malonyl-[acyl-carrier protein] <=> Acetoacetyl-[acp] + CoA + CO2 (R10707, EC 2.3.1.180). Catalysed by 3-oxoacyl-[acyl-carrier-protein] synthase III: SE_0677, SE_p512.

## Further reactions
* Hexadecanoic acid => Palmitoyl-CoA. ATP + Hexadecanoic acid + CoA <=> AMP + Palmitoyl-CoA + Diphosphate (R01280, EC 6.2.1.3). Catalysed by long-chain-fatty-acid---CoA ligase: SE_0344.
* Acyl-[acyl-carrier protein] + Malonyl-[acyl-carrier protein] => 3-Oxoacyl-[acyl-carrier protein]. Acyl-[acyl-carrier protein] + Malonyl-[acyl-carrier protein] <=> 3-Oxoacyl-[acyl-carrier protein] + CO2 + Acyl-carrier protein (R02768, EC 2.3.1.179). Catalysed by 3-oxoacyl-[acyl-carrier-protein] synthase II: SE_0678.
* 3-Oxoacyl-[acyl-carrier protein] <=> (3R)-3-Hydroxyacyl-[acyl-carrier protein]. (3R)-3-Hydroxyacyl-[acyl-carrier protein] + NADP+ <=> 3-Oxoacyl-[acyl-carrier protein] + NADPH + H+ (R02767, EC 1.1.1.100). Catalysed by 3-oxoacyl-[acyl-carrier protein] reductase: SE_0957, SE_0324, SE_0906.
* (3R)-3-Hydroxyacyl-[acyl-carrier protein] <=> trans-2,3-Dehydroacyl-[acyl-carrier protein]. (3R)-3-Hydroxyacyl-[acyl-carrier protein] <=> trans-2,3-Dehydroacyl-[acyl-carrier protein] + H2O (R10208, EC 4.2.1.59). Catalysed by 3-hydroxyacyl-[acyl-carrier-protein] dehydratase: SE_1697.
* trans-2,3-Dehydroacyl-[acyl-carrier protein] <=> Acyl-[acyl-carrier protein]. Acyl-[acyl-carrier protein] + NAD+ <=> trans-2,3-Dehydroacyl-[acyl-carrier protein] + NADH + H+ (R01403, EC 1.3.1.9). Catalysed by enoyl-[acyl-carrier protein] reductase I: SE_0712.
* trans-2,3-Dehydroacyl-[acyl-carrier protein] <=> Acyl-[acyl-carrier protein]. Acyl-[acyl-carrier protein] + NADP+ <=> trans-2,3-Dehydroacyl-[acyl-carrier protein] + NADPH + H+ (R01404, EC 1.3.1.10). Catalysed by enoyl-[acyl-carrier protein] reductase I: SE_0712.
* Hexadecanoyl-[acp] + Malonyl-[acyl-carrier protein] => 3-Oxostearoyl-[acp]. Hexadecanoyl-[acp] + Malonyl-[acyl-carrier protein] <=> 3-Oxostearoyl-[acp] + Acyl-carrier protein + CO2 (R07762, EC 2.3.1.179). Catalysed by 3-oxoacyl-[acyl-carrier-protein] synthase II: SE_0678.
* 3-Oxostearoyl-[acp] <=> (3R)-3-Hydroxyoctadecanoyl-[acyl-carrier protein]. 3-Oxostearoyl-[acp] + NADPH + H+ <=> (3R)-3-Hydroxyoctadecanoyl-[acyl-carrier protein] + NADP+ (R07763, EC 1.1.1.100). Catalysed by 3-oxoacyl-[acyl-carrier protein] reductase: SE_0957, SE_0324, SE_0906.
* (3R)-3-Hydroxyoctadecanoyl-[acyl-carrier protein] <=> (2E)-Octadecenoyl-[acp]. (3R)-3-Hydroxyoctadecanoyl-[acyl-carrier protein] <=> (2E)-Octadecenoyl-[acp] + H2O (R07764, EC 2.3.1.-, 4.2.1.-). Catalysed by 3-hydroxyacyl-[acyl-carrier-protein] dehydratase: SE_1697.
* (2E)-Octadecenoyl-[acp] <=> Octadecanoyl-[acyl-carrier protein]. (2E)-Octadecenoyl-[acp] + NADH + H+ <=> Octadecanoyl-[acyl-carrier protein] + NAD+ (R07765, EC 1.3.1.9). Catalysed by enoyl-[acyl-carrier protein] reductase I: SE_0712.
* Long-chain fatty acid => Long-chain acyl-CoA. ATP + Long-chain fatty acid + CoA <=> AMP + Diphosphate + Long-chain acyl-CoA (R00390, EC 6.2.1.3). Catalysed by long-chain-fatty-acid---CoA ligase: SE_0344.

## Other genes on the map
* SE_0907: acyl carrier protein [K02078]

## Modules complete in this genome
* beta-Oxidation, acyl-CoA synthesis (M00086)
* Fatty acid biosynthesis, initiation (M00082)
* Fatty acid biosynthesis, elongation (M00083)
